Cell wall in an organism or community that the file does not name
Subsystem of Lactobacillus buchneri NRRL B-30929 (jmcamza/biotech-strains-gems), a genome-scale metabolic model of an organism or community that the file does not name. It holds 8 reactions and 10 genes.
The model file names no subsystems; reactions are grouped by the subsystem or pathway that their identifiers have in BiGG, VMH, KEGG or MetaCyc, so a group may be only a fragment of its pathway.

1. Lipoteichoic acid synthesis  n24   linked  glucose substituted (LIPO1S24_BS)
   2400 UDPglucose + 2400 CDPglycerol + Diglucosyl 1 2 diacylglycerol → 2400 CMP + 4800 H+ + 2400 UDP + Lipoteichoic acid n24 linked glucose substituted  (cytosol)

2. Lipoteichoic acid synthesis  n24   linked  N acetylglucosamine substituted (LIPO2S24_BS)
   2400 UDP-N-acetyl-D-glucosamine + 2400 CDPglycerol + Diglucosyl 1 2 diacylglycerol → 2400 CMP + 4800 H+ + 2400 UDP + Lipoteichoic acid n24 linked N acetyl D glucosamine  (cytosol)

3. Lipoteichoic acid synthesis  n24   unliked  D alanine substituted (LIPO3S24_BS)
   2400 D-Alanine + 2400 ATP + 2400 H2O + 2400 CDPglycerol + Diglucosyl 1 2 diacylglycerol → 2400 AMP + 2400 CMP + 4800 H+ + 2400 Diphosphate + Lipoteichoic acid n24 linked D alanine substituted  (cytosol)
   Genes: WP_013726942.1 and WP_013726943.1 and WP_013726944.1 and WP_013726945.1

4. Lipoteichoic acid synthesis  n24   linked  unsubstituted (LIPO4S24_BS)
   2400 CDPglycerol + Diglucosyl 1 2 diacylglycerol → 2400 CMP + 2400 H+ + Lipoteichoic acid n24 linked unsubstituted  (cytosol)

5. Peptidoglycan subunit synthesis (PPTGS_BS)
   Undecaprenyl-diphospho-N-acetylmuramoyl-(N-acetylglucosamine)-L-ala-D-glu-meso-2,6-diaminopimeloyl-D-ala-D-ala → H+ + Undecaprenyl diphosphate + Peptidoglycan subunit of Bacillus subtilis  (cytosol)

6. Glycerol teichoic acid  n45   unlinked  unsubstituted (TECA1S45)
   UDP-N-acetyl-D-glucosamine + UDP-N-acetyl-D-mannosamine + 45 CDPglycerol → 45 CMP + 46 H+ + UDP + UMP + Glycerol teichoic acid n45 unlinked unsubstituted  (cytosol)
   Genes: WP_013727820.1 and WP_013727821.1 and WP_013728093.1 and WP_013728153.1 and WP_013728290.1 and WP_013728416.1

7. Glycerol teichoic acid  n45   unlinked  D ala substituted (TECA2S45)
   45 D-Alanine + 45 ATP + 45 H2O + UDP-N-acetyl-D-glucosamine + UDP-N-acetyl-D-mannosamine + 45 CDPglycerol → 45 AMP + 45 CMP + 91 H+ + 45 Diphosphate + UDP + UMP + Glycerol teichoic acid n45 unlinked D ala substituted  (cytosol)
   Genes: WP_013726942.1 and WP_013726943.1 and WP_013726944.1 and WP_013726945.1 and WP_013727820.1 and WP_013727821.1 and WP_013728093.1 and WP_013728153.1 and WP_013728290.1 and WP_013728416.1

8. Glycerol teichoic acid  n45   unlinked  glucose substituted (TECA3S45)
   H2O + UDP-N-acetyl-D-glucosamine + UDP-N-acetyl-D-mannosamine + 45 UDPglucose + 45 CDPglycerol → 45 CMP + 91 H+ + 46 UDP + UMP + Glycerol teichoic acid n45 unlinked glucose substituted  (cytosol)